Porphyrin and chlorophyll metabolism in Chlamydia trachomatis L1/440/LN
Subsystem of Path2Models BMID000000142714, a genome-scale metabolic model of Chlamydia trachomatis L1/440/LN. It holds 13 reactions and 20 genes.
The model assigns no subsystems; reactions are grouped by the KEGG pathway of their KEGG reaction, so a group may be only a fragment of its pathway. Arrows are two-way because the pipeline did not curate directions.

reaction | equation | compartment | EC | gene rule | PMID
protoheme ferro-lyase (protoporphyrin-forming) | 2 H(+) + heme b <-> Fe(2+) + Protoporphyrin | intracellular | 4.99.1.1 | L1440_00513 or MetaCyc_GJU4_515_MONOMER | -
protoporphyrinogen-IX:oxygen oxidoreductase | 3 hydrogen peroxide + Protoporphyrin <-> protoporphyrinogen(2-) + 3 dioxygen | intracellular | 1.3.3.4 | L1440_00793 or MetaCyc_GJU4_790_MONOMER | -
Coproporphyrinogen:oxygen oxidoreductase(decarboxylating) | 2 H(+) + dioxygen + coproporphyrinogen III(4-) <-> 2 CO(2) + 2 H2O + protoporphyrinogen(2-) | intracellular | 1.3.3.3 | L1440_00054 or L1440_00794 or MetaCyc_GJU4_791_MONOMER | -
coproporphyrinogen-III:S-adenosyl-L-methionine oxidoreductase(decarboxylating) | 2 CO(2) + 2 5'-deoxyadenosine + protoporphyrinogen(2-) + 2 L-methionine zwitterion <-> 2 S-adenosyl-L-methionine + coproporphyrinogen III(4-) | intracellular | 1.3.99.22 | L1440_00054 or L1440_00794 or MetaCyc_GJU4_55_MONOMER | -
Uroporphyrinogen-III carboxy-lyase | 4 H(+) + uroporphyrinogen III(8-) <-> 4 CO(2) + coproporphyrinogen III(4-) | intracellular | 4.1.1.37 | L1440_00795 or MetaCyc_GJU4_792_MONOMER | -
Uroporphyrinogen I carboxy-lyase | 4 H(+) + uroporphyrinogen I <-> 4 CO(2) + coproporphyrinogen I | intracellular | 4.1.1.37 | L1440_00795 or MetaCyc_GJU4_792_MONOMER | -
protoporphyrinogen IX:menaquinone oxidoreductase | Protoporphyrin + 3 Menaquinol <-> protoporphyrinogen(2-) + 3 Menaquinone | intracellular | 1.3.5.3 | L1440_00793 | -
Hydroxymethylbilane hydro-lyase(cyclizing) | H2O + uroporphyrinogen III(8-) <-> preuroporphyrinogen(8-) | intracellular | 4.2.1.75 | L1440_00455 | -
porphobilinogen:(4-[2-carboxyethyl]-3-[carboxymethyl]pyrrol-2-yl)methyltransferase (hydrolysing) | H2O + 4 porphobilinogen(1-) <-> 4 NH4(+) + preuroporphyrinogen(8-) | intracellular | 2.5.1.61, 4.2.1.24, 4.3.1.8 | L1440_00306 | -
5-aminolevulinate hydro-lyase (adding 5-aminolevulinate and cyclizing; porphobilinogen-forming) | H(+) + 2 H2O + porphobilinogen(1-) <-> 2 5-aminolevulinate | intracellular | 4.2.1.24 | L1440_00668 or MetaCyc_GJU4_667_MONOMER | -
(S)-4-Amino-5-oxopentanoate 4,5-aminomutase | 5-aminolevulinate <-> (S)-4-amino-5-oxopentanoic acid zwitterion | intracellular | 5.4.3.8 | L1440_00215 or MetaCyc_GJU4_221_MONOMER | -
L-glutamate-semialdehyde: NADP+ oxidoreductase(L-glutamyl-tRNA(Glu)-forming) | H(+) + NADPH + L-glutamyl-tRNA(Glu) <-> (S)-4-amino-5-oxopentanoic acid zwitterion + NADP(+) + tRNA(Glu) | intracellular | 1.2.1.70 | L1440_00700 or MetaCyc_GJU4_699_MONOMER | -
L-glutamate:tRNA(Glu) ligase (AMP-forming) | ATP + L-glutamate + tRNA(Glu) <-> diphosphate(3-) + AMP + L-glutamyl-tRNA(Glu) | intracellular | 6.1.1.17, 6.1.1.24 | L1440_00468 or MetaCyc_GJU4_472_MONOMER | -

Genes: L1440_00054, L1440_00794, MetaCyc_GJU4_55_MONOMER, L1440_00513, MetaCyc_GJU4_515_MONOMER, L1440_00793, MetaCyc_GJU4_790_MONOMER, L1440_00795, MetaCyc_GJU4_792_MONOMER, L1440_00455, L1440_00306, L1440_00668, MetaCyc_GJU4_667_MONOMER, L1440_00215, MetaCyc_GJU4_221_MONOMER, L1440_00700, MetaCyc_GJU4_699_MONOMER, L1440_00468, MetaCyc_GJU4_472_MONOMER, MetaCyc_GJU4_791_MONOMER